One subsystem of AGORA2 Escherichia coli O104 H4 str H112180280, a genome-scale metabolic model of Escherichia coli O104 H4 str H112180280, version 2.01: 17 reactions and 23 genes.

1. galactose-6-phosphate isomerase, EC 5.3.1.26
   6-Phospho-D-galactose ⇌ D-Tagatose 6-phosphate  (cytosol)
   Genes: WP_000151732.1 or GQU_RS0201900

2. Galactitol-1-phosphate dehydrogenase, EC 1.1.1.251
   Galactitol 1-phosphate + Nicotinamide adenine dinucleotide ⇌ proton + Nicotinamide adenine dinucleotide - reduced + D-Tagatose 6-phosphate  (cytosol)
   Genes: (GQU_RS0214315 or WP_000844245.1) or (WP_000844245.1 or GQU_RS0214315)

3. galactonate dehydratase, EC 4.2.1.6
   D-Galactonate → 2-Dehydro-3-deoxy-D-galactonate + Water  (cytosol)
   Genes: GQU_RS0223255 or GQU_RS0223255

4. 2-dehydro-3-deoxygalactonokinase, EC 2.7.1.58
   2-Dehydro-3-deoxy-D-galactonate + ATP → 2-Dehydro-3-deoxy-D-galactonate 6-phosphate + ADP + proton  (cytosol)
   Genes: GQU_RS0223265

5. 2-dehydro-3-deoxy-6-phosphogalactonate aldolase, EC 4.1.2.21
   2-Dehydro-3-deoxy-D-galactonate 6-phosphate ⇌ Glyceraldehyde 3-phosphate + Pyruvate  (cytosol)
   Genes: GQU_RS0223260 or GQU_RS0219665

6. Tagatose-bisphosphate aldolase, EC 4.1.2.40
   D-Tagatose 1,6-biphosphate ⇌ Dihydroxyacetone phosphate + Glyceraldehyde 3-phosphate  (cytosol)
   Genes: GQU_RS0220080

7. galactitol-1-phosphate:NAD+ oxidoreductase
   Galactitol 1-phosphate + Nicotinamide adenine dinucleotide ⇌ L-Tagatose 6-phosphate + Nicotinamide adenine dinucleotide - reduced  (cytosol)
   Genes: WP_000844245.1 or GQU_RS0214315

8. 3-Ketolactose galactohydrolase
   3-Ketolactose + Water ⇌ 3-Keto-beta-D-galactose + beta D-glucose  (cytosol)
   Genes: GQU_RS0203400

9. b-galactosidase, EC 3.2.1.23
   Water + Lactose → D-Galactose + D-glucose  (cytosol)
   Genes: GQU_RS0203400 or GQU_RS0203400

10. D-Galactose:NAD+ 1-oxidoreductase
   D-Galactose + proton + Nicotinamide adenine dinucleotide - reduced ⇌ galactitol + Nicotinamide adenine dinucleotide  (cytosol)
   Genes: WP_001058807.1

11. D-Galactose:NADP+ 1-Oxidoreductase, EC 1.1.1.21
   D-Galactose + proton + Nicotinamide adenine dinucleotide phosphate - reduced ⇌ galactitol + Nicotinamide adenine dinucleotide phosphate  (cytosol)
   Genes: WP_001058807.1

12. Galactokinase, EC 2.7.1.6
   ATP + D-Galactose → ADP + D-galactopyranose 1-phosphate + proton  (cytosol)
   Genes: WP_000053415.1 or GQU_RS0205320

13. Galactose-1-Phosphate Uridylyltransferase, EC 2.7.7.10, 2.7.7.64
   D-galactopyranose 1-phosphate + proton + UTP ⇌ Diphosphate + UDP-D-galactose(2-)  (cytosol)
   Genes: GQU_RS0205325 or WP_000191531.1

14. UDPglucose 4-Epimerase, EC 5.1.3.2
   UDPglucose ⇌ UDP-D-galactose(2-)  (cytosol)
   Genes: GQU_RS0214090 or GQU_RS0205330 or WP_001265438.1

15. UDPglucose-Hexose-1-Phosphate Uridylyltransferase, EC 2.7.7.12
   D-galactopyranose 1-phosphate + UDPglucose ⇌ D-Glucose 1-phosphate + UDP-D-galactose(2-)  (cytosol)

16. UTP-Glucose-1-Phosphate Uridylyltransferase, EC 2.7.7.9
   D-Glucose 1-phosphate + proton + UTP ⇌ Diphosphate + UDPglucose  (cytosol)
   Genes: GQU_RS0214085 or WP_000183060.1 or WP_000718995.1 or GQU_RS0208855

17. 1,4-Lactone hydroxyacylhydrolase
   1,4-Lactone + Water ⇌ 4-Hydroxyacid + proton  (cytosol)
   Genes: WP_000635545.1

Genes: GQU_RS0223265, GQU_RS0223260, GQU_RS0219665, WP_001058807.1, WP_000151732.1, GQU_RS0201900, GQU_RS0223255, WP_000053415.1, GQU_RS0205320, GQU_RS0205325, WP_000191531.1, GQU_RS0214085, WP_000183060.1, WP_000718995.1, GQU_RS0208855, GQU_RS0214315, WP_000844245.1, GQU_RS0203400, WP_000635545.1, GQU_RS0220080, GQU_RS0214090, GQU_RS0205330, WP_001265438.1

Subsystem: Galactose metabolism